One subsystem of tutorialUniversalDb (SBRG/MetPath), a genome-scale metabolic model of Escherichia coli str. K-12 substr. MG1655: 332 reactions and 248 genes (part 2 of 2).

reaction | equation | compartment | EC | gene rule | PMID
Na+/myo-inositol symporter (periplasm) | Myo-Inositol [periplasm] + Sodium [periplasm] -> Myo-Inositol [cytosol] + Sodium [cytosol] | several | - | yidK | -
Inosine transport in via proton symport (periplasm) | H+ [periplasm] + Inosine [periplasm] -> H+ [cytosol] + Inosine [cytosol] | several | - | nupG | -
Inosine transport in via proton symport (periplasm) | H+ [periplasm] + Inosine [periplasm] <-> H+ [cytosol] + Inosine [cytosol] | several | - | xapB | -
Isethionate transport via ABC system (periplasm) | ATP [cytosol] + H2O [cytosol] + Isethionic acid [periplasm] -> ADP [cytosol] + H+ [cytosol] + Isethionic acid [cytosol] + Phosphate [cytosol] | several | - | (tauA and tauB and tauC) or (ssuA and ssuB and ssuC) | -
KDO(2)-lipid IV A transport via ABC system (periplasm) | ATP [cytosol] + H2O [cytosol] + KDO(2)-lipid IV(A) [cytosol] -> ADP [cytosol] + H+ [cytosol] + Phosphate [cytosol] + KDO(2)-lipid IV(A) [periplasm] | several | - | msbA | -
L-lactate reversible transport via proton symport (periplasm) | H+ [periplasm] + L-Lactate [periplasm] <-> H+ [cytosol] + L-Lactate [cytosol] | several | - | lldP or glcA | -
L-alanyl-D-glutamate transport in via proton symport (periplasm) | L-alanine-D-glutamate [periplasm] + H+ [periplasm] -> L-alanine-D-glutamate [cytosol] + H+ [cytosol] | several | - | dtpA or dtpB or dtpC or dtpD | -
L-alanyl-L-glutamate transport in via proton symport (periplasm) | L-alanine-L-glutamate [periplasm] + H+ [periplasm] -> L-alanine-L-glutamate [cytosol] + H+ [cytosol] | several | - | dtpA or dtpB or dtpC or dtpD | -
L-leucine transport via ABC system (periplasm) | ATP [cytosol] + H2O [cytosol] + L-Leucine [periplasm] -> ADP [cytosol] + H+ [cytosol] + L-Leucine [cytosol] + Phosphate [cytosol] | several | - | (livF and livG and livH and livJ and livM) or (livF and livG and livH and livK and livM) | -
L-leucine reversible transport via proton symport (periplasm) | H+ [periplasm] + L-Leucine [periplasm] <-> H+ [cytosol] + L-Leucine [cytosol] | several | - | brnQ | -
Lipoate transport via proton symport (periplasm) | H+ [periplasm] + Lipoate [periplasm] -> H+ [cytosol] + Lipoate [cytosol] | several | - | - | -
L-Lyxose transport via proton symport (periplasm) | H+ [periplasm] + L-Lyxose [periplasm] -> H+ [cytosol] + L-Lyxose [cytosol] | several | - | rhaT | -
D-Malate transport via proton symport (2 H) (periplasm) | 2 H+ [periplasm] + D-Malate [periplasm] -> 2 H+ [cytosol] + D-Malate [cytosol] | several | - | dctA | -
Maltohexaose transport via ABC system (periplasm) | ATP [cytosol] + H2O [cytosol] + Maltohexaose [periplasm] -> ADP [cytosol] + H+ [cytosol] + Maltohexaose [cytosol] + Phosphate [cytosol] | several | - | malE and malF and malG and malK | -
Maltopentaose transport via ABC system (periplasm) | ATP [cytosol] + H2O [cytosol] + Maltopentaose [periplasm] -> ADP [cytosol] + H+ [cytosol] + Maltopentaose [cytosol] + Phosphate [cytosol] | several | - | malE and malF and malG and malK | -
Maltotriose transport via ABC system (periplasm) | ATP [cytosol] + H2O [cytosol] + Maltotriose [periplasm] -> ADP [cytosol] + H+ [cytosol] + Maltotriose [cytosol] + Phosphate [cytosol] | several | 3.6.3 | malE and malF and malG and malK | -
Maltotetraose transport via ABC system (periplasm) | ATP [cytosol] + H2O [cytosol] + Maltotetraose [periplasm] -> ADP [cytosol] + H+ [cytosol] + Maltotetraose [cytosol] + Phosphate [cytosol] | several | 3.6.3 | malE and malF and malG and malK | -
Maltose transport via ABC system (periplasm) | ATP [cytosol] + H2O [cytosol] + Maltose [periplasm] -> ADP [cytosol] + H+ [cytosol] + Maltose [cytosol] + Phosphate [cytosol] | several | 3.6.3.19 | malE and malF and malG and malK | -
Maltose transport via PEP:Pyr PTS (periplasm) | Phosphoenolpyruvate [cytosol] + Maltose [periplasm] -> Maltose 6'-phosphate [cytosol] + Pyruvate [cytosol] | several | - | crr and malX and ptsH and ptsI | -
Mannose-6-phosphate transport via phosphate antiport (periplasm) | 2 Phosphate [cytosol] + D-Mannose 6-phosphate [periplasm] -> D-Mannose 6-phosphate [cytosol] + 2 Phosphate [periplasm] | several | - | uhpT | -
2-O-alpha-mannosyl-D-glycerate transport via PEP:Pyr PTS (periplasm) | Phosphoenolpyruvate [cytosol] + 2(alpha-D-Mannosyl)-D-glycerate [periplasm] -> 2(alpha-D-Mannosyl-6-phosphate)-D-glycerate [cytosol] + Pyruvate [cytosol] | several | - | mngA and ptsH and ptsI | -
D-mannose transport via PEP:Pyr PTS (periplasm) | Phosphoenolpyruvate [cytosol] + D-Mannose [periplasm] -> D-Mannose 6-phosphate [cytosol] + Pyruvate [cytosol] | several | - | manX and manY and manZ and ptsH and ptsI | -
Methanol reversible transport via diffusion (periplasm) | Methanol [periplasm] <-> Methanol [cytosol] | several | - | none (spontaneous) | -
D-methionine transport via ABC system (periplasm) | ATP [cytosol] + H2O [cytosol] + D-Methionine [periplasm] -> ADP [cytosol] + H+ [cytosol] + D-Methionine [cytosol] + Phosphate [cytosol] | several | - | metI and metN and metQ | -
L-methionine S-oxide transport via ABC system (periplasm) | ATP [cytosol] + H2O [cytosol] + L-Methionine Sulfoxide [periplasm] -> ADP [cytosol] + H+ [cytosol] + L-Methionine Sulfoxide [cytosol] + Phosphate [cytosol] | several | - | - | -
L-methionine R-oxide transport via ABC system (periplasm) | ATP [cytosol] + H2O [cytosol] + L-methionine-R-sulfoxide [periplasm] -> ADP [cytosol] + H+ [cytosol] + L-methionine-R-sulfoxide [cytosol] + Phosphate [cytosol] | several | - | - | -
L-methionine transport via ABC system (periplasm) | ATP [cytosol] + H2O [cytosol] + L-Methionine [periplasm] -> ADP [cytosol] + H+ [cytosol] + L-Methionine [cytosol] + Phosphate [cytosol] | several | - | metI and metN and metQ | -
S-methylmethionine permease (periplasm) | H+ [periplasm] + S-Methyl-L-methionine [periplasm] -> H+ [cytosol] + S-Methyl-L-methionine [cytosol] | several | - | mmuP | -
Mannitol transport via PEP:Pyr PTS (periplasm) | Phosphoenolpyruvate [cytosol] + D-Mannitol [periplasm] -> D-Mannitol 1-phosphate [cytosol] + Pyruvate [cytosol] | several | - | mtlA and ptsH and ptsI | -
Manganese (Mn+2) transport in via proton symport (periplasm) | H+ [periplasm] + Mn2+ [periplasm] -> H+ [cytosol] + Mn2+ [cytosol] | several | - | mntH | -
Methanesulfonate transport via ABC system (periplasm) | ATP [cytosol] + H2O [cytosol] + Methanesulfonate [periplasm] -> ADP [cytosol] + H+ [cytosol] + Methanesulfonate [cytosol] + Phosphate [cytosol] | several | - | ssuA and ssuB and ssuC | -
Nicotinic acid uptake (periplasm) | Nicotinate [periplasm] -> Nicotinate [cytosol] | several | - | - | -
NMN permease (periplasm) | NMN [periplasm] -> NMN [cytosol] | several | - | pnuC | -
NMN transport via NMN glycohydrolase (periplasm) | H2O [cytosol] + NMN [periplasm] -> H+ [cytosol] + Nicotinamide [cytosol] + Alpha-D-Ribose 5-phosphate [cytosol] | several | 3.2.2.14 | - | -
Orotate transport via proton symport (2 H) (periplasm) | 2 H+ [periplasm] + Orotate [periplasm] -> 2 H+ [cytosol] + Orotate [cytosol] | several | - | dctA | -
Phosphatidate transport via ABC system (n-C12:0, periplasm) | ATP [cytosol] + H2O [cytosol] + 1,2-didodecanoyl-sn-glycerol 3-phosphate [cytosol] -> ADP [cytosol] + H+ [cytosol] + Phosphate [cytosol] + 1,2-didodecanoyl-sn-glycerol 3-phosphate [periplasm] | several | - | msbA | -
Phosphatidate transport via ABC system (n-C14:0, periplasm) | ATP [cytosol] + H2O [cytosol] + 1,2-ditetradecanoyl-sn-glycerol 3-phosphate [cytosol] -> ADP [cytosol] + H+ [cytosol] + Phosphate [cytosol] + 1,2-ditetradecanoyl-sn-glycerol 3-phosphate [periplasm] | several | - | msbA | -
Phosphatidate transport via ABC system (n-C14:1, periplasm) | ATP [cytosol] + H2O [cytosol] + 1,2-ditetradec-7-enoyl-sn-glycerol 3-phosphate [cytosol] -> ADP [cytosol] + H+ [cytosol] + Phosphate [cytosol] + 1,2-ditetradec-7-enoyl-sn-glycerol 3-phosphate [periplasm] | several | - | msbA | -
Phosphatidate transport via ABC system (n-C16:0, periplasm) | ATP [cytosol] + H2O [cytosol] + 1,2-dihexadecanoyl-sn-glycerol 3-phosphate [cytosol] -> ADP [cytosol] + H+ [cytosol] + Phosphate [cytosol] + 1,2-dihexadecanoyl-sn-glycerol 3-phosphate [periplasm] | several | - | msbA | -
Phosphatidate transport via ABC system (n-C16:1, periplasm) | ATP [cytosol] + H2O [cytosol] + 1,2-dihexadec-9-enoyl-sn-glycerol 3-phosphate [cytosol] -> ADP [cytosol] + H+ [cytosol] + Phosphate [cytosol] + 1,2-dihexadec-9-enoyl-sn-glycerol 3-phosphate [periplasm] | several | - | msbA | -
Phosphatidate transport via ABC system (n-C18:0, periplasm) | ATP [cytosol] + H2O [cytosol] + 1,2-dioctadecanoyl-sn-glycerol 3-phosphate [cytosol] -> ADP [cytosol] + H+ [cytosol] + Phosphate [cytosol] + 1,2-dioctadecanoyl-sn-glycerol 3-phosphate [periplasm] | several | - | msbA | -
Phosphatidate transport via ABC system (n-C18:1, periplasm) | ATP [cytosol] + H2O [cytosol] + 1,2-dioctadec-11-enoyl-sn-glycerol 3-phosphate [cytosol] -> ADP [cytosol] + H+ [cytosol] + Phosphate [cytosol] + 1,2-dioctadec-11-enoyl-sn-glycerol 3-phosphate [periplasm] | several | - | msbA | -
Phenylacetaldehyde reversible transport via proton symport (periplasm) | H+ [periplasm] + Phenylacetaldehyde [periplasm] <-> H+ [cytosol] + Phenylacetaldehyde [cytosol] | several | - | - | -
Phosphatidylethanolamine transport via ABC system (n-C12:0, periplasm) | ATP [cytosol] + H2O [cytosol] + Phosphatidylethanolamine (didodecanoyl, n-C12:0) [cytosol] -> ADP [cytosol] + H+ [cytosol] + Phosphate [cytosol] + Phosphatidylethanolamine (didodecanoyl, n-C12:0) [periplasm] | several | - | msbA | -
Phosphatidylethanolamine transport via ABC system (n-C14:0, periplasm) | ATP [cytosol] + H2O [cytosol] + Phosphatidylethanolamine (ditetradecanoyl, n-C14:0) [cytosol] -> ADP [cytosol] + H+ [cytosol] + Phosphate [cytosol] + Phosphatidylethanolamine (ditetradecanoyl, n-C14:0) [periplasm] | several | - | msbA | -
Phosphatidylethanolamine transport via ABC system (n-C14:1, periplasm) | ATP [cytosol] + H2O [cytosol] + Phosphatidylethanolamine (ditetradec-7-enoyl, n-C14:1) [cytosol] -> ADP [cytosol] + H+ [cytosol] + Phosphate [cytosol] + Phosphatidylethanolamine (ditetradec-7-enoyl, n-C14:1) [periplasm] | several | - | msbA | -
Phosphatidylethanolamine transport via ABC system (n-C16:0, periplasm) | ATP [cytosol] + H2O [cytosol] + Phosphatidylethanolamine (dihexadecanoyl, n-C16:0) [cytosol] -> ADP [cytosol] + H+ [cytosol] + Phosphate [cytosol] + Phosphatidylethanolamine (dihexadecanoyl, n-C16:0) [periplasm] | several | - | msbA | -
Phosphatidylethanolamine transport via ABC system (n-C16:1, periplasm) | ATP [cytosol] + H2O [cytosol] + Phosphatidylethanolamine (dihexadec-9enoyl, n-C16:1) [cytosol] -> ADP [cytosol] + H+ [cytosol] + Phosphate [cytosol] + Phosphatidylethanolamine (dihexadec-9enoyl, n-C16:1) [periplasm] | several | - | msbA | -
Phosphatidylethanolamine transport via ABC system (n-C18:0, periplasm) | ATP [cytosol] + H2O [cytosol] + Phosphatidylethanolamine (dioctadecanoyl, n-C18:0) [cytosol] -> ADP [cytosol] + H+ [cytosol] + Phosphate [cytosol] + Phosphatidylethanolamine (dioctadecanoyl, n-C18:0) [periplasm] | several | - | msbA | -
Phosphatidylethanolamine transport via ABC system (n-C18:1, periplasm) | ATP [cytosol] + H2O [cytosol] + Phosphatidylethanolamine (dioctadec-11-enoyl, n-C18:1) [cytosol] -> ADP [cytosol] + H+ [cytosol] + Phosphate [cytosol] + Phosphatidylethanolamine (dioctadec-11-enoyl, n-C18:1) [periplasm] | several | - | msbA | -
Phosphatidylglycerol transport via ABC system (n-C12:0, periplasm) | ATP [cytosol] + H2O [cytosol] + Phosphatidylglycerol (didodecanoyl, n-C12:0) [cytosol] -> ADP [cytosol] + H+ [cytosol] + Phosphate [cytosol] + Phosphatidylglycerol (didodecanoyl, n-C12:0) [periplasm] | several | - | msbA | -
Phosphatidylglycerol transport via ABC system (n-C14:0, periplasm) | ATP [cytosol] + H2O [cytosol] + Phosphatidylglycerol (ditetradecanoyl, n-C14:0) [cytosol] -> ADP [cytosol] + H+ [cytosol] + Phosphate [cytosol] + Phosphatidylglycerol (ditetradecanoyl, n-C14:0) [periplasm] | several | - | msbA | -
Phosphatidylglycerol transport via ABC system (n-C14:1, periplasm) | ATP [cytosol] + H2O [cytosol] + Phosphatidylglycerol (ditetradec-7-enoyl, n-C14:1) [cytosol] -> ADP [cytosol] + H+ [cytosol] + Phosphate [cytosol] + Phosphatidylglycerol (ditetradec-7-enoyl, n-C14:1) [periplasm] | several | - | msbA | -
Phosphatidylglycerol transport via ABC system (n-C16:0, periplasm) | ATP [cytosol] + H2O [cytosol] + Phosphatidylglycerol (dihexadecanoyl, n-C16:0) [cytosol] -> ADP [cytosol] + H+ [cytosol] + Phosphate [cytosol] + Phosphatidylglycerol (dihexadecanoyl, n-C16:0) [periplasm] | several | - | msbA | -
Phosphatidylglycerol transport via ABC system (n-C16:1, periplasm) | ATP [cytosol] + H2O [cytosol] + Phosphatidylglycerol (dihexadec-9-enoyl, n-C16:1) [cytosol] -> ADP [cytosol] + H+ [cytosol] + Phosphate [cytosol] + Phosphatidylglycerol (dihexadec-9-enoyl, n-C16:1) [periplasm] | several | - | msbA | -
Phosphatidylglycerol transport via ABC system (n-C18:0, periplasm) | ATP [cytosol] + H2O [cytosol] + Phosphatidylglycerol (dioctadecanoyl, n-C18:0) [cytosol] -> ADP [cytosol] + H+ [cytosol] + Phosphate [cytosol] + Phosphatidylglycerol (dioctadecanoyl, n-C18:0) [periplasm] | several | - | msbA | -
Phosphatidylglycerol transport via ABC system (n-C18:1, periplasm) | ATP [cytosol] + H2O [cytosol] + Phosphatidylglycerol (dioctadec-11-enoyl, n-C18:1) [cytosol] -> ADP [cytosol] + H+ [cytosol] + Phosphate [cytosol] + Phosphatidylglycerol (dioctadec-11-enoyl, n-C18:1) [periplasm] | several | - | msbA | -
Phosphatidylglycerophosphate transport via ABC system (n-C12:0, periplasm) | ATP [cytosol] + H2O [cytosol] + Phosphatidylglycerophosphate (didodecanoyl, n-C12:0) [cytosol] -> ADP [cytosol] + H+ [cytosol] + Phosphate [cytosol] + Phosphatidylglycerophosphate (didodecanoyl, n-C12:0) [periplasm] | several | - | msbA | -
Phosphatidylglycerophosphate transport via ABC system (n-C14:0, periplasm) | ATP [cytosol] + H2O [cytosol] + Phosphatidylglycerophosphate (ditetradecanoyl, n-C14:0) [cytosol] -> ADP [cytosol] + H+ [cytosol] + Phosphate [cytosol] + Phosphatidylglycerophosphate (ditetradecanoyl, n-C14:0) [periplasm] | several | - | msbA | -
Phosphatidylglycerophosphate transport via ABC system (n-C14:1, periplasm) | ATP [cytosol] + H2O [cytosol] + Phosphatidylglycerophosphate (ditetradec-7-enoyl, n-C14:1) [cytosol] -> ADP [cytosol] + H+ [cytosol] + Phosphate [cytosol] + Phosphatidylglycerophosphate (ditetradec-7-enoyl, n-C14:1) [periplasm] | several | - | msbA | -
Phosphatidylglycerophosphate transport via ABC system (n-C16:0, periplasm) | ATP [cytosol] + H2O [cytosol] + Phosphatidylglycerophosphate (dihexadecanoyl, n-C16:0) [cytosol] -> ADP [cytosol] + H+ [cytosol] + Phosphate [cytosol] + Phosphatidylglycerophosphate (dihexadecanoyl, n-C16:0) [periplasm] | several | - | msbA | -
Phosphatidylglycerophosphate transport via ABC system (n-C16:1, periplasm) | ATP [cytosol] + H2O [cytosol] + Phosphatidylglycerophosphate (dihexadec-9-enoyl, n-C16:1) [cytosol] -> ADP [cytosol] + H+ [cytosol] + Phosphate [cytosol] + Phosphatidylglycerophosphate (dihexadec-9-enoyl, n-C16:1) [periplasm] | several | - | msbA | -
Phosphatidylglycerophosphate transport via ABC system (n-C18:0, periplasm) | ATP [cytosol] + H2O [cytosol] + Phosphatidylglycerophosphate (dioctadecanoyl, n-C18:0) [cytosol] -> ADP [cytosol] + H+ [cytosol] + Phosphate [cytosol] + Phosphatidylglycerophosphate (dioctadecanoyl, n-C18:0) [periplasm] | several | - | msbA | -
Phosphatidylglycerophosphate transport via ABC system (n-C18:1, periplasm) | ATP [cytosol] + H2O [cytosol] + Phosphatidylglycerophosphate (dioctadec-11-enoyl, n-C18:1) [cytosol] -> ADP [cytosol] + H+ [cytosol] + Phosphate [cytosol] + Phosphatidylglycerophosphate (dioctadec-11-enoyl, n-C18:1) [periplasm] | several | - | msbA | -
Protoheme transport via ABC system (periplasm) | ATP [cytosol] + H2O [cytosol] + Protoheme [cytosol] -> ADP [cytosol] + H+ [cytosol] + Phosphate [cytosol] + Protoheme [periplasm] | several | 3.6.3.41 | ccmA and ccmB and ccmC and ccmD and ccmE | -
L-phenylalanine reversible transport via proton symport (periplasm) | H+ [periplasm] + L-Phenylalanine [periplasm] <-> H+ [cytosol] + L-Phenylalanine [cytosol] | several | - | yddG or aroP or pheP | -
Pantothenate sodium symporter (periplasm) | Sodium [periplasm] + (R)-Pantothenate [periplasm] -> Sodium [cytosol] + (R)-Pantothenate [cytosol] | several | - | panF | -
Propanal transport via channel (periplasm) | Propanal [cytosol] <-> Propanal [periplasm] | several | - | - | -
Na+/Propionate symporter (periplasm) | Sodium [periplasm] + Propionate (n-C3:0) [periplasm] -> Sodium [cytosol] + Propionate (n-C3:0) [cytosol] | several | - | putP | -
3-phenylpropionate transport via proton symport, reversible (periplasm) | H+ [periplasm] + Phenylpropanoate [periplasm] <-> H+ [cytosol] + Phenylpropanoate [cytosol] | several | - | hcaT | -
L-Prolinylglycine (Pro-Gly) transport via ABC system (periplasm) | ATP [cytosol] + H2O [cytosol] + L-Prolinylglycine [periplasm] -> ADP [cytosol] + H+ [cytosol] + Phosphate [cytosol] + L-Prolinylglycine [cytosol] | several | - | dppA and dppB and dppC and dppD and dppF | -
L-proline transport via ABC system (periplasm) | ATP [cytosol] + H2O [cytosol] + L-Proline [periplasm] -> ADP [cytosol] + H+ [cytosol] + Phosphate [cytosol] + L-Proline [cytosol] | several | - | proV and proW and proX | -
L-proline reversible transport via proton symport (periplasm) | H+ [periplasm] + L-Proline [periplasm] <-> H+ [cytosol] + L-Proline [cytosol] | several | - | proP | -
Na+/Proline-L symporter (periplasm) | Sodium [periplasm] + L-Proline [periplasm] -> Sodium [cytosol] + L-Proline [cytosol] | several | - | putP | -
Psicoselysine transport via proton symport (periplasm) | H+ [periplasm] + Psicoselysine [periplasm] -> H+ [cytosol] + Psicoselysine [cytosol] | several | - | frlA | -
Putrescine transport via ABC system (periplasm) | ATP [cytosol] + H2O [cytosol] + Putrescine [periplasm] -> ADP [cytosol] + H+ [cytosol] + Phosphate [cytosol] + Putrescine [cytosol] | several | 3.6.3.31 | (potF and potG and potH and potI) or (potA and potB and potC and potD) or (ydcS and ydcT and ydcU and ydcV) | -
Putrescine/ornithine antiporter (periplasm) | Ornithine [cytosol] + Putrescine [periplasm] <-> Putrescine [cytosol] + Ornithine [periplasm] | several | - | potE | -
Arginine/ornithine antiporter (periplasm) | Ornithine [cytosol] + L-Arginine [periplasm] <-> L-Arginine [cytosol] + Ornithine [periplasm] | several | - | ydgI | -
Arginine/agmatine antiport (periplasm) | Agmatine [cytosol] + L-Arginine [periplasm] <-> L-Arginine [cytosol] + Agmatine [periplasm] | several | - | adiC | -
L-arginine transport out via proton antiport (cytoplasm to periplasm) | L-Arginine [cytosol] + H+ [periplasm] -> H+ [cytosol] + L-Arginine [periplasm] | several | - | argO | -
L-arginine transport via ABC system (periplasm) | ATP [cytosol] + H2O [cytosol] + L-Arginine [periplasm] -> ADP [cytosol] + L-Arginine [cytosol] + H+ [cytosol] + Phosphate [cytosol] | several | 3.6.3.21 | (argT and hisM and hisP and hisQ) or (artI and artJ and artM and artP and artQ) | -
Ornithine transport via ABC system (periplasm) | ATP [cytosol] + H2O [cytosol] + Ornithine [periplasm] -> ADP [cytosol] + H+ [cytosol] + Ornithine [cytosol] + Phosphate [cytosol] | several | 3.6.3.21 | argT and hisM and hisP and hisQ | -
Putrescine transport in via proton symport | H+ [periplasm] + Putrescine [periplasm] -> H+ [cytosol] + Putrescine [cytosol] | several | - | puuP or potE | -
Pyridoxamine import | Pyridoxamine [periplasm] -> Pyridoxamine [cytosol] | several | - | - | -
Pyridoxine import | Pyridoxine [periplasm] -> Pyridoxine [cytosol] | several | - | - | -
Pyridoxal import | Pyridoxal [periplasm] -> Pyridoxal [cytosol] | several | - | - | -
Quinate transport (periplasm) | Quinate [periplasm] <-> Quinate [cytosol] | several | - | - | -
D-ribose transport via ABC system (periplasm) | ATP [cytosol] + H2O [cytosol] + D-Ribose [periplasm] -> ADP [cytosol] + H+ [cytosol] + Phosphate [cytosol] + D-Ribose [cytosol] | several | 3.6.3.17 | (yjfF and ytfQ and ytfR and ytfT) or (rbsA and rbsB and rbsC and rbsD) or (alsA and alsB and alsC) | -
L-rhamnose transport via proton symport (periplasm) | H+ [periplasm] + L-Rhamnose [periplasm] -> H+ [cytosol] + L-Rhamnose [cytosol] | several | - | rhaT | -
D-sorbitol transport via PEP:Pyr PTS (periplasm) | Phosphoenolpyruvate [cytosol] + D-Sorbitol [periplasm] -> Pyruvate [cytosol] + D-Sorbitol 6-phosphate [cytosol] | several | - | ptsH and ptsI and srlA and srlB and srlE | -
L-serine reversible transport via proton symport (periplasm) | H+ [periplasm] + L-Serine [periplasm] <-> H+ [cytosol] + L-Serine [cytosol] | several | - | sdaC or tdcC | -
L-serine via sodium symport (periplasm) | Sodium [periplasm] + L-Serine [periplasm] -> Sodium [cytosol] + L-Serine [cytosol] | several | - | sstT | -
Shikimate transport in via proton symport (periplasm) | H+ [periplasm] + Shikimate [periplasm] -> H+ [cytosol] + Shikimate [cytosol] | several | - | shiA | -
Sucrose transport via PEP:Pyr  (periplasm) | Phosphoenolpyruvate [cytosol] + Sucrose [periplasm] -> Pyruvate [cytosol] + Sucrose 6-phosphate [cytosol] | several | - | crr and murP and ptsH and ptsI | -
Sulfoacetate transport via ABC system (periplasm) | ATP [cytosol] + H2O [cytosol] + Sulfoacetate [periplasm] -> ADP [cytosol] + H+ [cytosol] + Phosphate [cytosol] + Sulfoacetate [cytosol] | several | - | ssuA and ssuB and ssuC | -
D-tartrate transport via proton symport (3 H) (periplasm) | 3 H+ [periplasm] + D-tartrate [periplasm] -> 3 H+ [cytosol] + D-tartrate [cytosol] | several | - | dcuB | -
Taurine transport via ABC system (periplasm) | ATP [cytosol] + H2O [cytosol] + Taurine [periplasm] -> ADP [cytosol] + H+ [cytosol] + Phosphate [cytosol] + Taurine [cytosol] | several | 3.6.3.36 | tauA and tauB and tauC | -
Thiol:disulfide reductase (DsbC) | Fused thiol:disulfide interchange protein (reduced) [cytosol] + Protein disulfide isomerase II (oxidized) [periplasm] -> Fused thiol:disulfide interchange protein (oxidized) [cytosol] + Protein disulfide isomerase II (reduced) [periplasm] | several | - | dsbC and dsbD | -
Thiol:disulfide reductase (DsbG) | Fused thiol:disulfide interchange protein (reduced) [cytosol] + Periplasmic disulfide isomerase/thiol-disulphide oxidase (oxidized) [periplasm] -> Fused thiol:disulfide interchange protein (oxidized) [cytosol] + Periplasmic disulfide isomerase/thiol-disulphide oxidase (reduced) [periplasm] | several | - | dsbD and dsbG | -
Thymidine transport in via proton symport (periplasm) | H+ [periplasm] + Thymidine [periplasm] -> H+ [cytosol] + Thymidine [cytosol] | several | - | nupC or nupG | -
Thymidine transport in via proton symport (periplasm) | H+ [periplasm] + Thymidine [periplasm] <-> H+ [cytosol] + Thymidine [cytosol] | several | - | xapB | -
Thiamine transport via ABC system (periplasm) | ATP [cytosol] + H2O [cytosol] + Thiamin [periplasm] -> ADP [cytosol] + H+ [cytosol] + Phosphate [cytosol] + Thiamin [cytosol] | several | - | thiB and thiP and thiQ | -
Thymine transport out via proton antiport (periplasm) | Thymine [cytosol] + H+ [periplasm] -> H+ [cytosol] + Thymine [periplasm] | several | - | - | -
Trehalose transport via PEP:Pyr PTS (periplasm) | Phosphoenolpyruvate [cytosol] + Trehalose [periplasm] -> Pyruvate [cytosol] + Alpha,alpha'-Trehalose 6-phosphate [cytosol] | several | 2.7.1.69 | crr and ptsH and ptsI and treB | -
L-tryptophan reversible transport via proton symport (periplasm) | H+ [periplasm] + L-Tryptophan [periplasm] <-> H+ [cytosol] + L-Tryptophan [cytosol] | several | - | mtr or tnaB or yddG or aroP | -
L-tyrosine reversible transport via proton symport (periplasm) | H+ [periplasm] + L-Tyrosine [periplasm] <-> H+ [cytosol] + L-Tyrosine [cytosol] | several | - | yddG or tyrP or aroP or pheP | -
Uracil transport in via proton symport (periplasm) | H+ [periplasm] + Uracil [periplasm] -> H+ [cytosol] + Uracil [cytosol] | several | - | uraA | -
Uracil transport in via proton symport (periplasm) | H+ [periplasm] + Uracil [periplasm] <-> H+ [cytosol] + Uracil [cytosol] | several | - | rutG | -
Urea transport via facilitate diffusion (periplasm) | Urea [periplasm] <-> Urea [cytosol] | several | - | glpF | -
Uridine transport in via proton symport (periplasm) | H+ [periplasm] + Uridine [periplasm] -> H+ [cytosol] + Uridine [cytosol] | several | - | nupC or nupG | -
Uridine transport in via proton symport (periplasm) | H+ [periplasm] + Uridine [periplasm] <-> H+ [cytosol] + Uridine [cytosol] | several | - | xapB | -
L-valine transport via ABC system (periplasm) | ATP [cytosol] + H2O [cytosol] + L-Valine [periplasm] -> ADP [cytosol] + H+ [cytosol] + Phosphate [cytosol] + L-Valine [cytosol] | several | - | livF and livG and livH and livJ and livM | -
L-valine reversible transport via proton symport (periplasm) | H+ [periplasm] + L-Valine [periplasm] <-> H+ [cytosol] + L-Valine [cytosol] | several | - | brnQ or (ygaH and ygaZ) | -
Xanthine transport in via proton symport (periplasm) | H+ [periplasm] + Xanthine [periplasm] -> H+ [cytosol] + Xanthine [cytosol] | several | - | xanP or xanQ | -
Xanthine reversible transport (periplasm) | Xanthine [periplasm] <-> Xanthine [cytosol] | several | - | - | -
Xanthosine transport via proton symport (periplasm) | H+ [periplasm] + Xanthosine [periplasm] <-> H+ [cytosol] + Xanthosine [cytosol] | several | - | xapB | -
L-xylulose transport in via proton symport (periplasm) | H+ [periplasm] + L-Xylulose [periplasm] -> H+ [cytosol] + L-Xylulose [cytosol] | several | - | yiaM and yiaN and yiaO | -
D-xylose transport via ABC system (periplasm) | ATP [cytosol] + H2O [cytosol] + D-Xylose [periplasm] -> ADP [cytosol] + H+ [cytosol] + Phosphate [cytosol] + D-Xylose [cytosol] | several | - | xylF and xylG and xylH | -
D-xylose transport in via proton symport (periplasm) | H+ [periplasm] + D-Xylose [periplasm] -> H+ [cytosol] + D-Xylose [cytosol] | several | - | xylE | -
L-arabinose transport via ABC system (periplasm) | ATP [cytosol] + H2O [cytosol] + L-Arabinose [periplasm] -> ADP [cytosol] + L-Arabinose [cytosol] + H+ [cytosol] + Phosphate [cytosol] | several | 3.6.3.17 | araF and araG and araH | -
L-arabinose transport via proton symport (periplasm) | L-Arabinose [periplasm] + H+ [periplasm] <-> L-Arabinose [cytosol] + H+ [cytosol] | several | - | araE | -
L-arabinose transport via proton antiport (periplasm) | L-Arabinose [cytosol] + H+ [periplasm] -> H+ [cytosol] + L-Arabinose [periplasm] | several | - | ydeA | -
Lysine/Cadaverine antiporter (periplasm) | 1,5-Diaminopentane [cytosol] + H+ [periplasm] + L-Lysine [periplasm] -> H+ [cytosol] + L-Lysine [cytosol] + 1,5-Diaminopentane [periplasm] | several | - | cadB | -
L-lysine transport out via proton antiport (cytoplasm to periplasm) | L-Lysine [cytosol] + H+ [periplasm] -> H+ [cytosol] + L-Lysine [periplasm] | several | - | argO | -
L-lysine transport via ABC system (periplasm) | ATP [cytosol] + H2O [cytosol] + L-Lysine [periplasm] -> ADP [cytosol] + H+ [cytosol] + L-Lysine [cytosol] + Phosphate [cytosol] | several | 3.6.3.21 | argT and hisM and hisP and hisQ | -
L-lysine transport in via proton symport (periplasm) | H+ [periplasm] + L-Lysine [periplasm] -> H+ [cytosol] + L-Lysine [cytosol] | several | - | lysP | -
Citrate transport out via proton antiport (periplasm) | Citrate [cytosol] + H+ [periplasm] -> H+ [cytosol] + Citrate [periplasm] | several | - | - | -
Citrate transport via succinate antiport (periplasm) | Succinate [cytosol] + Citrate [periplasm] -> Citrate [cytosol] + Succinate [periplasm] | several | - | citT | -
Succinate transport via proton symport (2 H) (periplasm) | 2 H+ [periplasm] + Succinate [periplasm] -> 2 H+ [cytosol] + Succinate [cytosol] | several | - | dctA | -
Succinate:aspartate antiporter (periplasm) | Succinate [cytosol] + L-Aspartate [periplasm] -> L-Aspartate [cytosol] + Succinate [periplasm] | several | - | dcuA or dcuB or dcuC | - Closed in the default model.
Succintate transport via proton symport (3 H) (periplasm) | 3 H+ [periplasm] + Succinate [periplasm] -> 3 H+ [cytosol] + Succinate [cytosol] | several | - | dcuB or dcuA | -
Succinate transport out via proton antiport (periplasm) | Succinate [cytosol] + H+ [periplasm] -> H+ [cytosol] + Succinate [periplasm] | several | - | - | -
Tartrate/succinate antiporter (periplasm) | Succinate [cytosol] + L-tartrate [periplasm] <-> L-tartrate [cytosol] + Succinate [periplasm] | several | - | ttdT | -
Succinate:fumarate antiporter (periplasm) | Succinate [cytosol] + Fumarate [periplasm] -> Fumarate [cytosol] + Succinate [periplasm] | several | - | dcuB or dcuC or dcuA | - Closed in the default model.
Succinate:malate antiporter (periplasm) | Succinate [cytosol] + L-Malate [periplasm] -> L-Malate [cytosol] + Succinate [periplasm] | several | - | dcuA or dcuB or dcuC | - Closed in the default model.
L-malate transport out via proton antiport (periplasm) | L-Malate [cytosol] + H+ [periplasm] -> H+ [cytosol] + L-Malate [periplasm] | several | - | - | -
Malate transport via proton symport (2 H) (periplasm) | 2 H+ [periplasm] + L-Malate [periplasm] -> 2 H+ [cytosol] + L-Malate [cytosol] | several | - | dctA | -
Malate transport via proton symport (3 H) (periplasm) | 3 H+ [periplasm] + L-Malate [periplasm] -> 3 H+ [cytosol] + L-Malate [cytosol] | several | - | dcuB or dcuA | -
Succinate:D-tartrate antiporter (periplasm) | Succinate [cytosol] + D-tartrate [periplasm] -> D-tartrate [cytosol] + Succinate [periplasm] | several | - | dcuB | - Closed in the default model.
D-carnitine transport via ABC system (periplasm) | ATP [cytosol] + H2O [cytosol] + D-Carnitine [periplasm] -> ADP [cytosol] + D-Carnitine [cytosol] + H+ [cytosol] + Phosphate [cytosol] | several | - | proV and proW and proX | -
D-carnitine outward transport (H+ antiport) | D-Carnitine [periplasm] + H+ [periplasm] <-> D-Carnitine [cytosol] + H+ [cytosol] | several | - | proP | -
L-carnitine/D-carnitine antiporter (periplasm) | D-Carnitine [cytosol] + L-Carnitine [periplasm] -> L-Carnitine [cytosol] + D-Carnitine [periplasm] | several | - | caiT | -
L-cysteine export via ABC system (cytoplasm to periplasm) | ATP [cytosol] + L-Cysteine [cytosol] + H2O [cytosol] -> ADP [cytosol] + H+ [cytosol] + Phosphate [cytosol] + L-Cysteine [periplasm] | several | 3.6.3.21 | cydC and cydD | -
L-cysteine uptake via ABC system (periplasm) | ATP [cytosol] + H2O [cytosol] + L-Cysteine [periplasm] -> ADP [cytosol] + L-Cysteine [cytosol] + H+ [cytosol] + Phosphate [cytosol] | several | 3.6.3.21 | - | -
L-cysteine export via facilitated transport | L-Cysteine [cytosol] -> L-Cysteine [periplasm] | several | - | eamB or eamA | -
Formate transport via proton symport (uptake only, periplasm) | Formate [periplasm] + H+ [periplasm] -> Formate [cytosol] + H+ [cytosol] | several | - | focA or focB | -
Formate transport via diffusion (cytoplasm to periplasm) | Formate [cytosol] -> Formate [periplasm] | several | - | focA or focB | -
Glutathione export via ABC system (cytoplasm to periplasm) | ATP [cytosol] + Reduced glutathione [cytosol] + H2O [cytosol] -> ADP [cytosol] + H+ [cytosol] + Phosphate [cytosol] + Reduced glutathione [periplasm] | several | - | cydC and cydD | -
Reduced glutathione via ABC system (periplasm) | ATP [cytosol] + H2O [cytosol] + Reduced glutathione [periplasm] -> ADP [cytosol] + Reduced glutathione [cytosol] + H+ [cytosol] + Phosphate [cytosol] | several | - | gsiA and gsiB and gsiC and gsiD | -
Indole transport via proton symport, irreversible (periplasm) | H+ [cytosol] + Indole [cytosol] -> H+ [periplasm] + Indole [periplasm] | several | - | (acrE and acrF) and tolC | -
Indole transport via proton symport, reversible (periplasm) | H+ [periplasm] + Indole [periplasm] <-> H+ [cytosol] + Indole [cytosol] | several | - | mtr | -
Lactose transport via proton aniport (periplasm) | Lactose [cytosol] + H+ [periplasm] -> H+ [cytosol] + Lactose [periplasm] | several | - | setB or setA or ydeA | -
Lactose transport via proton symport (periplasm) | H+ [periplasm] + Lactose [periplasm] <-> H+ [cytosol] + Lactose [cytosol] | several | - | lacY | -
Melibiose transport in via symport (periplasm) | H+ [periplasm] + Melibiose [periplasm] -> H+ [cytosol] + Melibiose [cytosol] | several | - | melB | -
Melibiose transport in via antiport (periplasm) | Melibiose [cytosol] + H+ [periplasm] -> H+ [cytosol] + Melibiose [periplasm] | several | - | ydeA | -
Spermidine transport via ABC system (periplasm) | ATP [cytosol] + H2O [cytosol] + Spermidine [periplasm] -> ADP [cytosol] + H+ [cytosol] + Phosphate [cytosol] + Spermidine [cytosol] | several | 3.6.3.31 | (potA and potB and potC and potD) or (ydcS and ydcT and ydcU and ydcV) | -
Spermidine transport out via proton antiport (periplasm) | Spermidine [cytosol] + H+ [periplasm] -> H+ [cytosol] + Spermidine [periplasm] | several | - | mdtI and mdtJ | -
L-threonine transport via ABC system (periplasm) | ATP [cytosol] + H2O [cytosol] + L-Threonine [periplasm] -> ADP [cytosol] + H+ [cytosol] + Phosphate [cytosol] + L-Threonine [cytosol] | several | - | livF and livG and livH and livJ and livM | -
L-threonine efflux transport via proton antiport (periplasm) | L-Threonine [cytosol] + H+ [periplasm] -> H+ [cytosol] + L-Threonine [periplasm] | several | - | rhtA or rhtC | -
L-threonine reversible transport via proton symport (periplasm) | H+ [periplasm] + L-Threonine [periplasm] <-> H+ [cytosol] + L-Threonine [cytosol] | several | - | tdcC | -
L-threonine  via sodium symport (periplasm) | Sodium [periplasm] + L-Threonine [periplasm] -> Sodium [cytosol] + L-Threonine [cytosol] | several | - | sstT | -

Subsystem: Transport, Inner Membrane